Organism: Mus musculus
Category: Metabolic
Propagated by homology from PW020290

Reactions among these elements
1. Dihydroxyacetone phosphate + NADH => Glycerol 3-phosphate + NAD; enzyme: Glycerol-3-phosphate dehydrogenase [NAD(+)], cytoplasmic (Gpd1)
2. Eicosanoyl-CoA + Glycerol 3-phosphate => Coenzyme A + LysoPA(20:0/0:0); enzyme: Glycerol-3-phosphate acyltransferase (Gpam)
3. LysoPA(20:0/0:0) + Eicosapentaenoyl-CoA => Coenzyme A + PA(20:0/20:5(5Z,8Z,11Z,14Z,17Z)); enzyme: 1-Acyl-sn-glycerol-3-phosphate acyltransferase (Agpat2)
4. PA(20:0/20:5(5Z,8Z,11Z,14Z,17Z)) + Water => DG(20:0/20:5(5Z,8Z,11Z,14Z,17Z)/0:0) + Phosphate; enzyme: Phosphatidate phosphatase (Lpin1)
5. DG(20:0/20:5(5Z,8Z,11Z,14Z,17Z)/0:0) + Oleoyl-CoA => TG(20:0/20:5(5Z,8Z,11Z,14Z,17Z)/18:1(9Z)) + Coenzyme A; enzyme: Diacylglycerol O-acyltransferase

Proteins
Glycerol-3-phosphate dehydrogenase [NAD(+)], cytoplasmic (Gpd1, P13707)

Metabolites
Coenzyme A; DG(20:0/20:5(5Z,8Z,11Z,14Z,17Z)/0:0); Dihydroxyacetone phosphate; Eicosanoyl-CoA; Eicosapentaenoyl-CoA; Glycerol 3-phosphate; Hydrogen Ion; LysoPA(20:0/0:0); NAD; NADH; Oleoyl-CoA; PA(20:0/20:5(5Z,8Z,11Z,14Z,17Z)); Phosphate; TG(20:0/20:5(5Z,8Z,11Z,14Z,17Z)/18:1(9Z)); Water

Description
A triglyceride (TG, triacylglycerol, TAG, or triacylglyceride) is an ester derived from glycerol and three fatty acids. Triglycerides are the main constituents of body fat in humans and other animals, as well as vegetable fat. They are also present in the blood to enable the bidirectional transference of adipose fat and blood glucose from the liver, and are a major component of human skin oils. (Wikipedia) De novo biosynthesis of triglycerides is also known as the phosphatidic acid pathway, and it is mainly associated with the liver and adipose tissue. All membrane-localized enzymes are coloured dark green in the image. First, dihydroxyacetone phosphate (or glycerone phosphate) from glycolysis is used by the cytosolic enzyme glycerol-3-phosphate dehydrogenase [NAD(+)] to synthesize sn-glycerol 3-phosphate. Second, the mitochondrial outer membrane enzyme glycerol-3-phosphate acyltransferase esterifies an acyl-group to the sn-1 position of sn-glycerol 3-phosphate to form 1-acyl-sn-glycerol 3-phosphate (lysophosphatidic acid or LPA). The next three steps are localized to the endoplasmic reticulum membrane. The enzyme 1-acyl-sn-glycerol-3-phosphate acyltransferase converts LPA into phosphatidic acid (1,2-diacyl-sn-glycerol 3-phosphate) by esterifying an acyl-group to the sn-2 position of the glycerol backbone. Next, magnesium-dependent phosphatidate phosphatase catalyzes the conversion of phosphatidic acid into diacylglycerol. Last, the enzyme diacylglycerol O-acyltransferase synthesizes triacylglycerol from diacylglycerol and a fatty acyl-CoA.

Pathway: De Novo Triacylglycerol Biosynthesis TG(20:0/20:5(5Z,8Z,11Z,14Z,17Z)/18:1(9Z)) (PW135500)